One subsystem of AGORA2 Staphylococcus capitis QN1, a genome-scale metabolic model of Staphylococcus capitis QN1, version 2.01: 11 reactions and 10 genes.

- N-acetyl-D-glucosamine 6-phosphate(2-) <-> N-Acetyl-D-glucosamine 1-phosphate in the cytosol. Phosphoacetylglucosamine Mutase (EC 5.4.2.3), encoded by g.25284.CDS.1159. MetaNetX MNXR95250.
- N-Acetyl-D-glucosamine 1-phosphate + proton + UTP -> Diphosphate + UDP-N-acetyl-alpha-D-glucosamine(2-) in the cytosol. UDP-N-Acetylglucosamine Diphosphorylase (EC 2.7.7.23), encoded by 1189311.3.2357_5_4.peg. MetaNetX MNXR105033.
- UDP-N-acetyl-alpha-D-glucosamine(2-) <-> UDP-N-acetyl-D-mannosamine in the cytosol. UDP-N-acetylglucosamine 2-epimerase (EC 5.1.3.14), encoded by g.25284.CDS.1589. MetaNetX MNXR55976.
- UDP-N-acetyl-D-mannosamine + Undecaprenyl diphospho N-acetyl-glucosamine <-> N-Acetyl-beta-D-mannosaminyl-1,4-N-acetyl-D- glucosaminyldiphosphoundecaprenol + proton + UDP in the cytosol. beta-1,4-N-acetylmannosaminyltransferase (EC 2.4.1.187), encoded by g.25284.CDS.9. MetaNetX MNXR71097.
- Water + UDP-N-acetyl-alpha-D-glucosamine(2-) <-> N-acetyl-D-mannosamine + proton + UDP in the cytosol. UDP-N-acetyl-D-glucosamine 2-epimerase (Hydrolysis) (EC 3.2.1.183, 5.1.3.14, 5.1.3.7), encoded by g.25284.CDS.1589. KEGG R00414; MetaNetX MNXR105025.
- UDP-N-acetyl-alpha-D-glucosamine(2-) <-> UDP-N-acetyl-D-galactosamine(2-) in the cytosol. UDP-N-Acetylglucosamine 4-Epimerase (EC 5.1.3.7), no gene assigned. MetaNetX MNXR55978.
- Phosphoenolpyruvate + UDP-N-acetyl-alpha-D-glucosamine(2-) <-> hydrogenphosphate + UDP-N-acetyl-3-O-(1-carboxyvinyl)-D-glucosamine in the cytosol. UDP-N-acetylglucosamine 1-carboxyvinyltransferase (EC 2.5.1.7), encoded by g.25284.CDS.1726 or g.25284.CDS.1706. MetaNetX MNXR55980.
- N-acetyl-D-glucosamine 6-phosphate(2-) + Water -> Acetate + D-Glucosamine 6-phosphate in the cytosol. N-Acetylglucosamine-6-Phosphate Deacetylase (EC 3.5.1.25), encoded by g.25284.CDS.820. Rhea 22939; KEGG R02059; MetaNetX MNXR95528.
- D-Glucosamine 6-phosphate + Water -> D-Fructose 6-phosphate + Ammonium in the cytosol. Glucosamine-6-Phosphate Deaminase (EC 3.5.99.6), encoded by g.25284.CDS.1613. Rhea 12175; KEGG R00765; MetaNetX MNXR99905.
- D-Fructose 6-phosphate + L-glutamine -> D-Glucosamine 6-phosphate + L-glutamate in the cytosol. Glutamine-Fructose-6-Phosphate Transaminase (EC 2.6.1.16), encoded by 1189311.3.1641.peg. MetaNetX MNXR100107.
- CDPglucose -> CDP-4-dehydro-6-deoxy-D-glucose + Water in the cytosol. CDPglucose 4,6-hydro-lyase (EC 4.2.1.45), encoded by g.25284.CDS.1471. MetaNetX MNXR15051.

Genes: g.25284.CDS.1159, g.25284.CDS.820, g.25284.CDS.1471, g.25284.CDS.1613, 1189311.3.1641.peg, g.25284.CDS.9, g.25284.CDS.1589, g.25284.CDS.1726, g.25284.CDS.1706, 1189311.3.2357_5_4.peg

Subsystem: Aminosugar metabolism